One subsystem of NL_bin_36_pep (JianfengLiu1/Biohydrogen_GEMs_iMeta), a genome-scale metabolic model of an organism or community that the file does not name: 22 reactions and 22 genes.
The model file names no subsystems; reactions are grouped by the subsystem or pathway that their identifiers have in BiGG, VMH, KEGG or MetaCyc, so a group may be only a fragment of its pathway.

reaction | equation | compartment | EC | gene rule | PMID
4-aminobutyrate transaminase | 4-Aminobutanoate + 2-Oxoglutarate → L-Glutamate + Succinic semialdehyde | cytosol | 2.6.1.19 | NL_bin_36_GM000957 or NL_bin_36_GM001227 | -
N-acetylglutamate synthase | Acetyl-CoA + L-Glutamate → N-Acetyl-L-glutamate + Coenzyme A + H+ | cytosol | 2.3.1.1 | NL_bin_36_GM000674 | -
Acetylglutamate kinase | N-Acetyl-L-glutamate + ATP → N-Acetyl-L-glutamyl 5-phosphate + ADP | cytosol | 2.7.2.8 | NL_bin_36_GM000675 | -
N-acetyl-g-glutamyl-phosphate reductase | N-Acetyl-L-glutamate 5-semialdehyde + Nicotinamide adenine dinucleotide phosphate + Phosphate ⇌ N-Acetyl-L-glutamyl 5-phosphate + H+ + Nicotinamide adenine dinucleotide phosphate - reduced | cytosol | 1.2.1.38 | NL_bin_36_GM000673 | -
Acetylornithine transaminase | N2-Acetyl-L-ornithine + 2-Oxoglutarate ⇌ N-Acetyl-L-glutamate 5-semialdehyde + L-Glutamate | cytosol | 2.6.1.11 | NL_bin_36_GM001009 | -
Glutamate 5-kinase | ATP + L-Glutamate → ADP + L-Glutamate 5-phosphate | cytosol | 2.7.2.11 | NL_bin_36_GM001327 | -
Glutamate-5-semialdehyde dehydrogenase | L-Glutamate 5-phosphate + H+ + Nicotinamide adenine dinucleotide phosphate - reduced → L-Glutamate 5-semialdehyde + Nicotinamide adenine dinucleotide phosphate + Phosphate | cytosol | 1.2.1.41 | NL_bin_36_GM001329 | -
L-glutamate 5-semialdehyde dehydratase (spontaneous) | L-Glutamate 5-semialdehyde → 1-Pyrroline-5-carboxylate + H2O + H+ | cytosol | - | none (spontaneous) | -
Pyrroline-5-carboxylate reductase | 1-Pyrroline-5-carboxylate + 2 H+ + Nicotinamide adenine dinucleotide phosphate - reduced → Nicotinamide adenine dinucleotide phosphate + L-Proline | cytosol | 1.5.1.2 | NL_bin_36_GM001326 | -
Pyrroline-5-carboxylate reductase(nadh) | 1-Pyrroline-5-carboxylate + 2 H+ + Nicotinamide adenine dinucleotide - reduced → Nicotinamide adenine dinucleotide + L-Proline | cytosol | 1.5.1.2, 1.5.99.8 | NL_bin_36_GM001326 | -
Glutamate 5 semialdehyde dehydrogenase | L-Glutamate 5-phosphate + H+ + Nicotinamide adenine dinucleotide - reduced → L-Glutamate 5-semialdehyde + Nicotinamide adenine dinucleotide + Phosphate | cytosol | 1.2.1.41 | NL_bin_36_GM001329 | -
Succinate-semialdehyde dehydrogenase (NAD) | H2O + Nicotinamide adenine dinucleotide + Succinic semialdehyde → 2 H+ + Nicotinamide adenine dinucleotide - reduced + Succinate | cytosol | 1.2.1.16, 1.2.1.24 | NL_bin_36_GM000423 or NL_bin_36_GM000733 | -
Succinate-semialdehyde dehydrogenase (NADP) | H2O + Nicotinamide adenine dinucleotide phosphate + Succinic semialdehyde → 2 H+ + Nicotinamide adenine dinucleotide phosphate - reduced + Succinate | cytosol | 1.2.1.16, 1.2.1.79 | NL_bin_36_GM000423 or NL_bin_36_GM000733 | -
Acetylornithine deacetylase | N2-Acetyl-L-ornithine + H2O → Acetate + Ornithine | cytosol | 3.5.1.14, 3.5.1.16 | NL_bin_36_GM001000 or NL_bin_36_GM001282 | -
Ornithine carbamoyltransferase | Carbamoyl phosphate + Ornithine ⇌ L-Citrulline + H+ + Phosphate | cytosol | 2.1.3.3 | NL_bin_36_GM000649 | -
Argininosuccinate synthase | L-Aspartate + ATP + L-Citrulline → AMP + N(omega)-(L-Arginino)succinate + H+ + Diphosphate | cytosol | 6.3.4.5 | NL_bin_36_GM000326 | -
Argininosuccinate lyase | N(omega)-(L-Arginino)succinate ⇌ L-Arginine + Fumarate | cytosol | 4.3.2.1 | NL_bin_36_GM000327 | -
Arginine decarboxylase | L-Arginine + H+ → Agmatine + CO2 | cytosol | 4.1.1.19 | NL_bin_36_GM001229 | -
Agmatinase | Agmatine + H2O → Putrescine + Urea | cytosol | 3.5.3.11 | NL_bin_36_GM000392 or NL_bin_36_GM001393 | -
Putrescine Transaminase | 2-Oxoglutarate + Putrescine → 4-Aminobutanal + L-Glutamate | cytosol | 2.6.1.29, 2.6.1.82 | NL_bin_36_GM000664 or NL_bin_36_GM000957 | -
Ornithine Decarboxylase | H+ + Ornithine → CO2 + Putrescine | cytosol | 4.1.1.17 | NL_bin_36_GM001229 | -
Carbamoyl-phosphate synthase (glutamine-hydrolysing) | 2 ATP + L-Glutamine + H2O + Bicarbonate → 2 ADP + Carbamoyl phosphate + L-Glutamate + 2 H+ + Phosphate | cytosol | 6.3.5.5 | NL_bin_36_GM000224 or NL_bin_36_GM000225 or (NL_bin_36_GM000224 and NL_bin_36_GM000225) | -

Subsystem: Arginine and proline metabolism